SR_RA (itsamit/BovineGut): Zeatin biosynthesis
Organism: an organism or community that the file does not name
4 reactions and 2 genes.
The model file names no subsystems; reactions are grouped by the subsystem or pathway that their identifiers have in BiGG, VMH, KEGG or MetaCyc, so a group may be only a fragment of its pathway.

1. 2-Isopentenyl-diphosphate:ATP delta2-isopentenyltransferase (rxn07841_c0sr), EC 2.5.1.-, 2.5.1.112
   ATP + DMAPP <-> Isopentenyl-ATP + PPi + H+  (c0sr)
   Genes: fig|6666666.1104745.peg.1993

2. 2-Isopentenyl-diphosphate:ADP delta2-isopentenyltransferase (rxn07842_c0sr), EC 2.5.1.-, 2.5.1.112
   ADP + DMAPP <-> Isopentenyl-ADP + PPi + H+  (c0sr)
   Genes: fig|6666666.1104745.peg.1993

3. 2-Isopentenyl-diphosphate:ATP delta2-isopentenyltransferase (rxn07841_c0ra), EC 2.5.1.-, 2.5.1.112
   ATP + DMAPP <-> Isopentenyl-ATP + PPi + H+  (c0ra)
   Genes: fig|6666666.1104744.peg.2083

4. 2-Isopentenyl-diphosphate:ADP delta2-isopentenyltransferase (rxn07842_c0ra), EC 2.5.1.-, 2.5.1.112
   ADP + DMAPP <-> Isopentenyl-ADP + PPi + H+  (c0ra)
   Genes: fig|6666666.1104744.peg.2083